# Citrate cycle (TCA cycle) - Corynebacterium glutamicum B253
KEGG pathway cgx00020
Organism: Corynebacterium glutamicum B253 (Prokaryotes > Bacteria > Actinomycetota > Corynebacterium)
The steps and any description are KEGG's general ones. This genome's genes are matched to them by orthology.
Class: Metabolism > Carbohydrate metabolism

The citrate cycle (TCA cycle, Krebs cycle) is an important aerobic pathway for the final steps of the oxidation of carbohydrates and fatty acids. The cycle starts with acetyl-CoA, the activated form of acetate, derived from glycolysis and pyruvate oxidation for carbohydrates and from beta oxidation of fatty acids. The two-carbon acetyl group in acetyl-CoA is transferred to the four-carbon compound of oxaloacetate to form the six-carbon compound of citrate. In a series of reactions two carbons in citrate are oxidized to CO2 and the reaction pathway supplies NADH for use in the oxidative phosphorylation and other metabolic processes. The pathway also supplies important precursor metabolites including 2-oxoglutarate. At the end of the cycle the remaining four-carbon part is transformed back to oxaloacetate. According to the genome sequence data, many organisms seem to lack genes for the full cycle, but contain genes for specific segments.

Citrate cycle (TCA cycle, Krebs cycle) (module M00009, complete in this genome):
(1) Acetyl-CoA + Oxaloacetate <=> Citrate. Citrate + CoA <=> Acetyl-CoA + H2O + Oxaloacetate (R00351, EC 2.3.3.1). Catalysed by citrate synthase: SB89_04395.
(2) Citrate <=> Isocitrate. Citrate <=> cis-Aconitate + H2O (R01325, EC 4.2.1.3). Catalysed by aconitate hydratase: acnA (SB89_07940). Then: Isocitrate <=> cis-Aconitate + H2O (R01900, EC 4.2.1.3). Catalysed by aconitate hydratase: acnA. Alternatively: Citrate <=> Isocitrate (R01324, EC 4.2.1.3). Catalysed by aconitate hydratase: acnA.
(3) Isocitrate => 2-Oxoglutarate. Isocitrate + NADP+ <=> Oxalosuccinate + NADPH + H+ (R01899, EC 1.1.1.42). Catalysed by isocitrate dehydrogenase: SB89_03515. Then: Oxalosuccinate <=> 2-Oxoglutarate + CO2 (R00268, EC 1.1.1.42). Catalysed by isocitrate dehydrogenase: SB89_03515. Alternatively: Isocitrate + NADP+ <=> 2-Oxoglutarate + CO2 + NADPH + H+ (R00267, EC 1.1.1.42). Catalysed by isocitrate dehydrogenase: SB89_03515.
(4) 2-Oxoglutarate + Enzyme N6-(lipoyl)lysine => [Dihydrolipoyllysine-residue succinyltransferase] S-succinyldihydrolipoyllysine. 2-Oxoglutarate + Thiamin diphosphate <=> 3-Carboxy-1-hydroxypropyl-ThPP + CO2 (R00621, EC 1.2.4.2). Catalysed by multifunctional 2-oxoglutarate metabolism enzyme: kgd (SB89_05875). Then: 3-Carboxy-1-hydroxypropyl-ThPP + Enzyme N6-(lipoyl)lysine <=> [Dihydrolipoyllysine-residue succinyltransferase] S-succinyldihydrolipoyllysine + Thiamin diphosphate (R03316, EC 1.2.4.2). Catalysed by multifunctional 2-oxoglutarate metabolism enzyme: kgd. Alternatively: 2-Oxoglutarate + Enzyme N6-(lipoyl)lysine <=> [Dihydrolipoyllysine-residue succinyltransferase] S-succinyldihydrolipoyllysine + CO2 (R01700, EC 1.2.4.2). Catalysed by multifunctional 2-oxoglutarate metabolism enzyme: kgd.
(5) [Dihydrolipoyllysine-residue succinyltransferase] S-succinyldihydrolipoyllysine <=> Succinyl-CoA + Enzyme N6-(dihydrolipoyl)lysine. Succinyl-CoA + Enzyme N6-(dihydrolipoyl)lysine <=> CoA + [Dihydrolipoyllysine-residue succinyltransferase] S-succinyldihydrolipoyllysine (R02570, EC 2.3.1.61). Catalysed by multifunctional 2-oxoglutarate metabolism enzyme: kgd.
(6) Enzyme N6-(dihydrolipoyl)lysine <=> Enzyme N6-(lipoyl)lysine. Enzyme N6-(dihydrolipoyl)lysine + NAD+ <=> Enzyme N6-(lipoyl)lysine + NADH + H+ (R07618, EC 1.8.1.4). Catalysed by dihydrolipoyl dehydrogenase: SB89_02075.
(7) Succinyl-CoA <=> Succinate. ATP + Succinate + CoA <=> ADP + Orthophosphate + Succinyl-CoA (R00405, EC 6.2.1.5). Catalysed by succinyl-CoA synthetase alpha subunit: SB89_12045; succinyl-CoA synthetase beta subunit: SB89_12050. Alternatively: Succinyl-CoA + Acetate <=> Acetyl-CoA + Succinate (R10343, EC 2.8.3.18). Catalysed by succinyl-CoA:acetate CoA-transferase: SB89_12080.
(8) Succinate <=> Fumarate. Quinone + Succinate <=> Hydroquinone + Fumarate (R02164, EC 1.3.5.1). Catalysed by succinate dehydrogenase flavoprotein subunit: sdhA (SB89_02105); succinate dehydrogenase iron-sulfur subunit: SB89_02110; succinate dehydrogenase cytochrome b subunit: SB89_02100.
(9) Fumarate <=> (S)-Malate. (S)-Malate <=> Fumarate + H2O (R01082, EC 4.2.1.2). Catalysed by fumarate hydratase, class II: aspA (SB89_05275).
(10) (S)-Malate => Oxaloacetate. (S)-Malate + NAD+ <=> Oxaloacetate + NADH + H+ (R00342, EC 1.1.1.37). Catalysed by malate dehydrogenase: SB89_11050. Alternatively: (S)-Malate + Quinone <=> Oxaloacetate + Hydroquinone (R00361, EC 1.1.5.4). Catalysed by malate dehydrogenase (quinone): SB89_09135.

Pyruvate oxidation, pyruvate => acetyl-CoA (module M00307, complete in this genome):
(1) Pyruvate + Thiamin diphosphate => 2-(alpha-Hydroxyethyl)thiamine diphosphate. Pyruvate + Thiamin diphosphate <=> 2-(alpha-Hydroxyethyl)thiamine diphosphate + CO2 (R00014, EC 1.2.4.1). Catalysed by pyruvate dehydrogenase E1 component: SB89_10320.
(2) 2-(alpha-Hydroxyethyl)thiamine diphosphate + Enzyme N6-(lipoyl)lysine <=> [Dihydrolipoyllysine-residue acetyltransferase] S-acetyldihydrolipoyllysine + Thiamin diphosphate (R03270, EC 1.2.4.1). Catalysed by pyruvate dehydrogenase E1 component: SB89_10320.
(3) [Dihydrolipoyllysine-residue acetyltransferase] S-acetyldihydrolipoyllysine <=> Acetyl-CoA + Enzyme N6-(dihydrolipoyl)lysine. Acetyl-CoA + Enzyme N6-(dihydrolipoyl)lysine <=> CoA + [Dihydrolipoyllysine-residue acetyltransferase] S-acetyldihydrolipoyllysine (R02569, EC 2.3.1.12). Catalysed by pyruvate dehydrogenase E2 component (dihydrolipoyllysine-residue acetyltransferase): SB89_10105.
Alternative to steps 1-3: Pyruvate => Acetyl-CoA. Pyruvate + CoA + NAD+ <=> Acetyl-CoA + CO2 + NADH + H+ (R00209, EC 1.2.1.104). Catalysed by pyruvate dehydrogenase E1 component: SB89_10320; dihydrolipoyl dehydrogenase: SB89_02075; pyruvate dehydrogenase E2 component (dihydrolipoyllysine-residue acetyltransferase): SB89_10105.
(4) Enzyme N6-(dihydrolipoyl)lysine <=> Enzyme N6-(lipoyl)lysine. Reaction R07618 (SB89_02075), as in step 6 of module M00009.

Further reactions:
Oxaloacetate => Phosphoenolpyruvate. GTP + Oxaloacetate <=> GDP + Phosphoenolpyruvate + CO2 (R00431, EC 4.1.1.32). Catalysed by phosphoenolpyruvate carboxykinase (GTP): SB89_13490.
Oxaloacetate => Phosphoenolpyruvate. ITP + Oxaloacetate <=> IDP + Phosphoenolpyruvate + CO2 (R00726, EC 4.1.1.32). Catalysed by phosphoenolpyruvate carboxykinase (GTP): SB89_13490.
Pyruvate => Oxaloacetate. ATP + Pyruvate + HCO3- <=> ADP + Orthophosphate + Oxaloacetate (R00344, EC 6.4.1.1). Catalysed by pyruvate carboxylase: SB89_03640.

Modules complete in this genome:
Citrate cycle, first carbon oxidation, oxaloacetate => 2-oxoglutarate (M00010)
Citrate cycle, second carbon oxidation, 2-oxoglutarate => oxaloacetate (M00011)
Gluconeogenesis, oxaloacetate => fructose-6P (M00003)
Citrate cycle (TCA cycle, Krebs cycle) (M00009)
Pyruvate oxidation, pyruvate => acetyl-CoA (M00307)
Methylcitrate cycle (M00982)
